Degradation of aromatic compounds - Conexibacter woesei
KEGG pathway cwo01220
Organism: Conexibacter woesei (Prokaryotes > Bacteria > Actinomycetota > Conexibacter)
Genes are placed on KEGG's reference pathway by orthology. The organism may not use every step.
Class: Pathway map

## Trans-cinnamate degradation, trans-cinnamate => acetyl-CoA (module M00545, partly present)
1. trans-Cinnamate => cis-3-(3-Carboxyethenyl)-3,5-cyclohexadiene-1,2-diol. trans-Cinnamate + Oxygen + NADH + H+ <=> cis-3-(3-Carboxyethenyl)-3,5-cyclohexadiene-1,2-diol + NAD+ (R06783, EC 1.14.12.19). Catalysed by 3-phenylpropionate/trans-cinnamate dioxygenase ferredoxin reductase component: Cwoe_2728, Cwoe_2913; 3-phenylpropionate/trans-cinnamate dioxygenase ferredoxin component: Cwoe_5395.
2. cis-3-(3-Carboxyethenyl)-3,5-cyclohexadiene-1,2-diol => trans-2,3-Dihydroxycinnamate. Reaction R06785. No gene is listed for this step.
3. From the substrate of step 1: trans-Cinnamate => trans-3-Hydroxycinnamate. Reaction R06781. No gene is listed for this step.
4. trans-3-Hydroxycinnamate => trans-2,3-Dihydroxycinnamate. trans-3-Hydroxycinnamate + Oxygen + NADH + H+ <=> trans-2,3-Dihydroxycinnamate + H2O + NAD+ (R06787, EC 1.14.13.127). Catalysed by 3-(3-hydroxy-phenyl)propionate hydroxylase: Cwoe_3896.
5. trans-2,3-Dihydroxycinnamate => 2-Hydroxy-6-ketononatrienedioate. Reaction R06788. No gene is listed for this step.
6. 2-Hydroxy-6-ketononatrienedioate => 2-Hydroxy-2,4-pentadienoate. Reaction R06789. No gene is listed for this step.
7. 2-Hydroxy-2,4-pentadienoate => 4-Hydroxy-2-oxopentanoate. 2-Hydroxy-2,4-pentadienoate + H2O <=> 4-Hydroxy-2-oxopentanoate (R02601, EC 4.2.1.80). Catalysed by 2-keto-4-pentenoate hydratase: Cwoe_0439, Cwoe_4832; 2-oxopent-4-enoate/cis-2-oxohex-4-enoate hydratase: Cwoe_3997.
8. 4-Hydroxy-2-oxopentanoate => Acetaldehyde. Acetaldehyde + Pyruvate <=> 4-Hydroxy-2-oxopentanoate (R00750, EC 4.1.3.39). Catalysed by 4-hydroxy 2-oxovalerate aldolase: Cwoe_0441, Cwoe_4743, Cwoe_4833.
9. Acetaldehyde => Acetyl-CoA. Acetaldehyde + CoA + NAD+ <=> Acetyl-CoA + NADH + H+ (R00228, EC 1.2.1.10). Catalysed by acetaldehyde dehydrogenase: Cwoe_0440, Cwoe_4744; acetaldehyde/propanal dehydrogenase: Cwoe_4834.

## Catechol ortho-cleavage, catechol => 3-oxoadipate (module M00568, partly present)
1. Catechol => cis,cis-Muconate. Reaction R00817. No gene is listed for this step.
2. cis,cis-Muconate <=> (S)-5-Oxo-2,5-dihydrofuran-2-acetate (R06989, EC 5.5.1.1). Catalysed by muconate cycloisomerase: Cwoe_2943.
3. (S)-5-Oxo-2,5-dihydrofuran-2-acetate => 2-Oxo-2,3-dihydrofuran-5-acetate. Reaction R06990. No gene is listed for this step.
4. 2-Oxo-2,3-dihydrofuran-5-acetate => 3-Oxoadipate. 2-Oxo-2,3-dihydrofuran-5-acetate + H2O <=> 3-Oxoadipate (R02991, EC 3.1.1.24). Catalysed by 3-oxoadipate enol-lactonase: Cwoe_3242, Cwoe_5615.

## Further reactions
* Catechol => 2-Hydroxymuconate semialdehyde. Catechol + Oxygen <=> 2-Hydroxymuconate semialdehyde (R00816, EC 1.13.11.2). Catalysed by catechol 2,3-dioxygenase: Cwoe_4849.
* 4-Methylcatechol => 2-Hydroxy-5-methyl-cis,cis-muconic semialdehyde. 4-Methylcatechol + Oxygen <=> 2-Hydroxy-5-methyl-cis,cis-muconic semialdehyde (R05295, EC 1.13.11.2). Catalysed by catechol 2,3-dioxygenase: Cwoe_4849.
* 2-Hydroxy-cis-hex-2,4-dienoate => 4-Hydroxy-2-oxohexanoic acid. 2-Hydroxy-cis-hex-2,4-dienoate + H2O <=> 4-Hydroxy-2-oxohexanoic acid (R05864, EC 4.2.1.132). Catalysed by 2-oxopent-4-enoate/cis-2-oxohex-4-enoate hydratase: Cwoe_3997.
* Propanal => Propanoyl-CoA. Propanal + NAD+ + CoA <=> Propanoyl-CoA + NADH + H+ (R09097, EC 1.2.1.87). Catalysed by acetaldehyde/propanal dehydrogenase: Cwoe_4834.
* Biphenyl-2,3-diol => 2-Hydroxy-6-oxo-6-phenylhexa-2,4-dienoate. Biphenyl-2,3-diol + Oxygen <=> 2-Hydroxy-6-oxo-6-phenylhexa-2,4-dienoate (R03462, EC 1.13.11.39). Catalysed by biphenyl-2,3-diol 1,2-dioxygenase: Cwoe_0444.
* 2,3-Dihydroxy-4'-chlorobiphenyl => 2-Hydroxy-6-oxo-6-(4'-chlorophenyl)-hexa-2,4-dienoate. 2,3-Dihydroxy-4'-chlorobiphenyl + Oxygen <=> 2-Hydroxy-6-oxo-6-(4'-chlorophenyl)-hexa-2,4-dienoate (R05245, EC 1.13.11.39). Catalysed by biphenyl-2,3-diol 1,2-dioxygenase: Cwoe_0444.
* 2-Hydroxycyclohexane-1-carbonyl-CoA => 2-Oxocyclohexane-1-carbonyl-CoA. 2-Hydroxycyclohexane-1-carbonyl-CoA + NAD+ <=> 2-Oxocyclohexane-1-carbonyl-CoA + NADH + H+ (R05582, EC 1.1.1.-). Catalysed by 2-hydroxycyclohexanecarboxyl-CoA dehydrogenase: Cwoe_3897, Cwoe_4321.
* 3-Methyl-cis,cis-hexadienedioate <=> 3-Methylmuconolactone (R09229, EC 5.5.1.1). Catalysed by muconate cycloisomerase: Cwoe_2943.
* 2,3-Dihydroxytoluene => 2-Hydroxy-6-keto-2,4-heptadienoate. 2,3-Dihydroxytoluene + Oxygen <=> 2-Hydroxy-6-keto-2,4-heptadienoate (R04089, EC 1.13.11.2). Catalysed by catechol 2,3-dioxygenase: Cwoe_4849.
* epsilon-Caprolactone => 6-Hydroxyhexanoic acid. epsilon-Caprolactone + H2O <=> 6-Hydroxyhexanoic acid (R03751, EC 3.1.1.17, 3.1.1.83). Catalysed by gluconolactonase: Cwoe_2741; epsilon-lactone hydrolase: Cwoe_3607, Cwoe_4007.
* Adipate semialdehyde => Adipate. Adipate semialdehyde + NADP+ + H2O <=> Adipate + NADPH + H+ (R05099, EC 1.2.1.4). Catalysed by NADP-dependent aldehyde dehydrogenase: Cwoe_3952.
* 4-Hydroxyphenylacetate => 3,4-Dihydroxyphenylacetate. 4-Hydroxyphenylacetate + Oxygen + NADH + H+ <=> 3,4-Dihydroxyphenylacetate + NAD+ + H2O (R02698, EC 1.14.14.9). Catalysed by 4-hydroxyphenylacetate 3-monooxygenase: Cwoe_4365.
* 3-Vinylcatechol => 2-Hydroxy-6-oxoocta-2,4,7-trienoate. 3-Vinylcatechol + Oxygen <=> 2-Hydroxy-6-oxoocta-2,4,7-trienoate (R05404, EC 1.13.11.2). Catalysed by catechol 2,3-dioxygenase: Cwoe_4849.
* Ethylbenzene => cis-1,2-Dihydro-3-ethylcatechol. Ethylbenzene + Oxygen + NADH + H+ <=> cis-1,2-Dihydro-3-ethylcatechol + NAD+ (R05440, EC 1.14.12.-). Catalysed by ethylbenzene dioxygenase subunit alpha: Cwoe_0435; ethylbenzene dioxygenase subunit beta: Cwoe_0436; ethylbenzene dioxygenase ferredoxin component: Cwoe_0434.
* 2-Hydroxy-6-oxo-octa-2,4-dienoate => Propanoate + 2-Hydroxy-2,4-pentadienoate. 2-Hydroxy-6-oxo-octa-2,4-dienoate + H2O <=> 2-Hydroxy-2,4-pentadienoate + Propanoate (R05366, EC 3.7.1.-). Catalysed by 2-hydroxy-6-oxo-octa-2,4-dienoate hydrolase: Cwoe_0433.
* 2-Chloromaleylacetate => 2-Maleylacetate. 2-Chloromaleylacetate + NADH <=> 2-Maleylacetate + NAD+ + Cl- (R05355, EC 1.3.1.32). Catalysed by maleylacetate reductase: Cwoe_1982.
* 1,1-Dichloro-2-(dihydroxy-4'-chlorophenyl)-2-(4'-chlorophenyl)ethylene => 6-Oxo-2-hydroxy-7-(4'-chlorophenyl)-3,8,8-trichloroocta-2E,4E,7E-trienoate. 1,1-Dichloro-2-(dihydroxy-4'-chlorophenyl)-2-(4'-chlorophenyl)ethylene + Oxygen <=> 6-Oxo-2-hydroxy-7-(4'-chlorophenyl)-3,8,8-trichloroocta-2E,4E,7E-trienoate (R05256, EC 1.13.11.-). Catalysed by biphenyl-2,3-diol 1,2-dioxygenase: Cwoe_0444.
* (4R,7R)-4-Isopropenyl-7-methyl-2-oxo-oxepanone => (3R)-6-Hydroxy-3-isopropenyl-heptanoate. (4R,7R)-4-Isopropenyl-7-methyl-2-oxo-oxepanone + H2O <=> (3R)-6-Hydroxy-3-isopropenyl-heptanoate (R06390, EC 3.1.1.83). Catalysed by epsilon-lactone hydrolase: Cwoe_3607, Cwoe_4007.
* 3-(3-Hydroxyphenyl)propanoic acid => 3-(2,3-Dihydroxyphenyl)propanoate. 3-(3-Hydroxyphenyl)propanoic acid + Oxygen + NADH + H+ <=> 3-(2,3-Dihydroxyphenyl)propanoate + H2O + NAD+ (R06786, EC 1.14.13.127). Catalysed by 3-(3-hydroxy-phenyl)propionate hydroxylase: Cwoe_3896.
* Phenylpropanoate => cis-3-(Carboxy-ethyl)-3,5-cyclo-hexadiene-1,2-diol. Phenylpropanoate + Oxygen + NADH + H+ <=> cis-3-(Carboxy-ethyl)-3,5-cyclo-hexadiene-1,2-diol + NAD+ (R06782, EC 1.14.12.19). Catalysed by 3-phenylpropionate/trans-cinnamate dioxygenase ferredoxin reductase component: Cwoe_2728, Cwoe_2913; 3-phenylpropionate/trans-cinnamate dioxygenase ferredoxin component: Cwoe_5395.
* 1-Hydroxymethylnaphthalene => 1-Naphthaldehyde. 1-Hydroxymethylnaphthalene + NAD+ <=> 1-Naphthaldehyde + NADH + H+ (R06917, EC 1.1.1.1). Catalysed by S-(hydroxymethyl)glutathione dehydrogenase / alcohol dehydrogenase: Cwoe_3280; alcohol dehydrogenase, propanol-preferring: Cwoe_5373.
* (2-Naphthyl)methanol => 2-Naphthaldehyde. (2-Naphthyl)methanol + NAD+ <=> 2-Naphthaldehyde + NADH + H+ (R06927, EC 1.1.1.1). Catalysed by S-(hydroxymethyl)glutathione dehydrogenase / alcohol dehydrogenase: Cwoe_3280; alcohol dehydrogenase, propanol-preferring: Cwoe_5373.
* 2-Bromomaleylacetate => 2-Maleylacetate. 2-Bromomaleylacetate + NADH + H+ <=> 2-Maleylacetate + NAD+ + Bromide (R07781, EC 1.3.1.32). Catalysed by maleylacetate reductase: Cwoe_1982.
